AGORA2 Helicobacter pylori Hp M1: Vitamin B12 metabolism
Organism: Helicobacter pylori Hp M1
10 reactions and 1 gene.
Reactions are grouped by the subsystem they have in other AGORA2 strains.

1. Cobinamide adenyltransferase (CBIAT), EC 2.5.1.17
   ATP + Cobinamide + H+ <-> Adenosyl cobinamide + triphosphate(5-)  (cytoplasm)
   MetaNetX MNXR81868

2. Adenosyl cobinamide kinase (ADOCBIK), EC 2.7.1.156
   Adenosyl cobinamide + ATP -> Adenosyl cobinamide phosphate + ADP + H+  (cytoplasm)
   MetaNetX MNXR81559

3. Adenosyl cobinamide phosphate guanyltransferase (ACBIPGT), EC 2.7.1.156
   Adenosyl cobinamide phosphate + GTP + H+ -> Adenosine-GDP-cobinamide + Diphosphate  (cytoplasm)
   MetaNetX MNXR356

4. Adenosylcobalamin 5-phosphate synthase (ADOCBLS), EC 3.1.3.73
   Adenosine-GDP-cobinamide + N1-(alpha-D-ribosyl)-5,6-dimethylbenzimidazole -> Adenosylcobalamin + GMP + H+  (cytoplasm)
   MetaNetX MNXR81563

5. Oxygen Independent coproporphyrinogen-III oxidase (CPPPGO2), EC 1.3.99.22
   2 S-Adenosyl-L-methionine + Coproporphyrinogen III -> 2 CO2 + 2 5-Deoxyadenosine + 2 L-methionine + Protoporphyrinogen IX  (cytoplasm)
   Genes: HPHPM1_RS06875
   MetaNetX MNXR1273

6. protoporphyrinogen oxidase (anaerobic) (PPPGO3), EC 1.3.3.4
   3 Fumarate + Protoporphyrinogen IX -> Protoporphyrin + 3 Succinate  (cytoplasm)
   MetaNetX MNXR69778

7. alpha-ribazole 5-phosphate phosphatase (RZ5PP), EC 3.1.3.-
   N1-(5-Phospho-alpha-D-ribosyl)-5,6-dimethylbenzimidazole + H2O -> phosphate + N1-(alpha-D-ribosyl)-5,6-dimethylbenzimidazole  (cytoplasm)
   MetaNetX MNXR4671

8. uroporphyrinogen methyltransferase (UPP3MT), EC 2.1.1.107
   2 S-Adenosyl-L-methionine + Uroporphyrinogen III -> 2 S-Adenosyl-L-homocysteine + dihydrosirohydrochlorin + H+  (cytoplasm)
   MetaNetX MNXR5286

9. sirohydrochlorin dehydrogenase (NAD) (SHCHD2), EC 1.3.1.76, 2.1.1.107
   dihydrosirohydrochlorin + NAD+ -> H+ + NADH + sirohydrochlorin  (cytoplasm)
   MetaNetX MNXR69898

10. sirohydrochlorin ferrochelatase (SHCHF), EC 2.1.1.107, 1.3.1.76, 4.99.1.4
   Fe2+ + sirohydrochlorin -> 3 H+ + Siroheme  (cytoplasm)
   MetaNetX MNXR69900